Thiamine metabolism in Gardnerella vaginalis ATCC 14018 = JCM 11026
Subsystem of 585528.6 (emmamglass/bacterialvaginosis_interactions), a genome-scale metabolic model of Gardnerella vaginalis ATCC 14018 = JCM 11026. It holds 8 reactions and 7 genes.
The model file names no subsystems; reactions are grouped by the subsystem or pathway that their identifiers have in BiGG, VMH, KEGG or MetaCyc, so a group may be only a fragment of its pathway.
The model names genes by KEGG entries, such as gvg:HMPREF0421_20253. These are probably homologs, not this organism's own genes.

1. glycine oxidase, EC 1.4.3.19
   Glycine -> Iminoglycine + 2 H+  (cytosol)
   Genes: gvg:HMPREF0421_20253

2. Hydroxyethylthiazole Kinase, EC 2.7.1.50
   4-Methyl-5--2-hydroxyethyl-thiazole + ATP <-> 4-Methyl-5--2-phosphoethyl-thiazole + ADP + H+  (cytosol)
   Genes: gvh:HMPREF9231_0090 or gvg:HMPREF0421_20554

3. Hydroxymethylpyrimidine Kinase (Phosphorylating), EC 2.7.1.49
   Toxopyrimidine + ATP <-> ADP + H+ + 4-Amino-5-phosphomethyl-2-methylpyrimidine  (cytosol)
   Genes: gvg:HMPREF0421_20209

4. Hydroxymethylpyrimidine Phosphokinase, EC 2.7.4.7
   4-Amino-5-phosphomethyl-2-methylpyrimidine + ATP <-> 4-Amino-2-methyl-5-diphosphomethylpyrimidine + ADP  (cytosol)
   Genes: gvg:HMPREF0421_20209

5. Thiamin Hydrolase, EC 3.5.99.2
   Toxopyrimidine + 4-Methyl-5--2-hydroxyethyl-thiazole -> H2O + Thiamin  (cytosol)
   Genes: gvg:HMPREF0421_21010

6. Thiamine Pyrophosphokinase, EC 2.7.6.2
   Thiamin + ATP <-> TPP + AMP + H+  (cytosol)
   Genes: gvg:HMPREF0421_21167

7. Thiamin Diphosphate Phosphohydrolase, EC 3.6.1.15
   H2O + TPP <-> Phosphate + H+ + Thiamine phosphate  (cytosol)
   Genes: psuu:Psuf_007680

8. Rxnqt-4191.D, EC 3.1.3.-, 3.1.3.100, 3.1.3.2
   Thiamine phosphate + H2O -> Phosphate + H+ + Thiamin  (cytosol)
   Genes: psuu:Psuf_007680